De Novo Triacylglycerol Biosynthesis TG(20:0/i-22:0/a-15:0) (SMP0160053, PW161722)

Organism: Bos taurus
Category: Metabolite Pathway / Metabolic
Propagated by homology from SMP0034373

Reactions among these elements:
1. Dihydroxyacetone phosphate + NADH => Glycerol 3-phosphate + NAD; catalyst: Glycerol-3-phosphate dehydrogenase [NAD(+)], cytoplasmic (GPD1)
2. Eicosanoyl-CoA + Glycerol 3-phosphate => Coenzyme A + LysoPA(20:0/0:0); catalyst: Glycerol-3-phosphate acyltransferase (GNPAT)
3. LysoPA(20:0/0:0) + Isodocosanoyl-CoA => Coenzyme A + PA(20:0/i-22:0); catalyst: 1-Acyl-sn-glycerol-3-phosphate acyltransferase (AGPAT1)
4. PA(20:0/i-22:0) + Water => DG(20:0/i-22:0/0:0) + Phosphate; catalyst: Phosphatidate phosphatase
5. DG(20:0/i-22:0/0:0) + Anteisopentadecanoyl-CoA => TG(20:0/i-22:0/a-15:0) + Coenzyme A; catalyst: Diacylglycerol O-acyltransferase

Proteins:
Glycerol-3-phosphate dehydrogenase [NAD(+)], cytoplasmic (GPD1, Q5EA88)

Metabolites:
Anteisopentadecanoyl-CoA; Coenzyme A; DG(20:0/i-22:0/0:0); Dihydroxyacetone phosphate; Eicosanoyl-CoA; Glycerol 3-phosphate; Hydrogen Ion; Isodocosanoyl-CoA; LysoPA(20:0/0:0); NAD; NADH; PA(20:0/i-22:0); Phosphate; TG(20:0/i-22:0/a-15:0); Water

Description:
A triglyceride (TG, triacylglycerol, TAG, or triacylglyceride) is an ester derived from glycerol and three fatty acids. Triglycerides are the main constituents of body fat in humans and other animals, as well as vegetable fat. They are also present in the blood to enable the bidirectional transference of adipose fat and blood glucose from the liver, and are a major component of human skin oils. (Wikipedia) De novo biosynthesis of triglycerides is also known as the phosphatidic acid pathway, and it is mainly associated with the liver and adipose tissue. All membrane-localized enzymes are coloured dark green in the image. First, dihydroxyacetone phosphate (or glycerone phosphate) from glycolysis is used by the cytosolic enzyme glycerol-3-phosphate dehydrogenase [NAD(+)] to synthesize sn-glycerol 3-phosphate. Second, the mitochondrial outer membrane enzyme glycerol-3-phosphate acyltransferase esterifies an acyl-group to the sn-1 position of sn-glycerol 3-phosphate to form 1-acyl-sn-glycerol 3-phosphate (lysophosphatidic acid or LPA). The next three steps are localized to the endoplasmic reticulum membrane. The enzyme 1-acyl-sn-glycerol-3-phosphate acyltransferase converts LPA into phosphatidic acid (1,2-diacyl-sn-glycerol 3-phosphate) by esterifying an acyl-group to the sn-2 position of the glycerol backbone. Next, magnesium-dependent phosphatidate phosphatase catalyzes the conversion of phosphatidic acid into diacylglycerol. Last, the enzyme diacylglycerol O-acyltransferase synthesizes triacylglycerol from diacylglycerol and a fatty acyl-CoA.

References:
PMID 16305752, PMID 16276094, PMID 11860120, PMID 19393038, PMID 11827942, PMID 12077321